Valine, leucine, and isoleucine metabolism in Pseudoglutamicibacter albus DNF00011
Subsystem of EMBL GEMs Pseudoglutamicibacter albus DNF00011, a genome-scale metabolic model of Pseudoglutamicibacter albus DNF00011. It holds 15 reactions and 11 genes.
The model file names no subsystems; reactions are grouped by the subsystem or pathway that their identifiers have in BiGG, VMH, KEGG or MetaCyc, so a group may be only a fragment of its pathway.

1. Acetolactate synthase (ACLS), EC 2.2.1.6
   H+ + 2 Pyruvate -> (S)-2-Acetolactate + CO2  (cytosol)
   Genes: WP_035757904.1 or (WP_035754645.1 and WP_035754647.1)

2. Ketol-acid reductoisomerase (2,3-dihydroxy-3-methylbutanoate) (KARA1), EC 1.1.1.86
   (R)-2,3-Dihydroxy-3-methylbutanoate + Nicotinamide adenine dinucleotide phosphate <-> (S)-2-Acetolactate + H+ + Nicotinamide adenine dinucleotide phosphate - reduced  (cytosol)
   Genes: WP_035754776.1

3. Dihydroxy-acid dehydratase (2,3-dihydroxy-3-methylbutanoate) (DHAD1), EC 4.2.1.9
   (R)-2,3-Dihydroxy-3-methylbutanoate -> 3-Methyl-2-oxobutanoate + H2O  (cytosol)
   Genes: WP_035754643.1

4. 2-isopropylmalate synthase (IPPS), EC 2.3.3.13
   3-Methyl-2-oxobutanoate + Acetyl-CoA + H2O -> 3-Carboxy-3-hydroxy-4-methylpentanoate + Coenzyme A + H+  (cytosol)
   Genes: WP_035755220.1

5. 2-isopropylmalate hydratase (IPPMIb), EC 4.2.1.33
   2-Isopropylmaleate + H2O <-> 3-Carboxy-3-hydroxy-4-methylpentanoate  (cytosol)
   Genes: WP_035757197.1 and WP_035757251.1

6. Valine transaminase (VALTA), EC 2.6.1.6
   2-Oxoglutarate + L-Valine <-> 3-Methyl-2-oxobutanoate + L-Glutamate  (cytosol)
   Genes: WP_052048596.1

7. Isoleucine transaminase (ILETA), EC 2.6.1.42
   2-Oxoglutarate + L-Isoleucine <-> (S)-3-Methyl-2-oxopentanoate + L-Glutamate  (cytosol)
   Genes: WP_052048596.1

8. Leucine transaminase (LEUTA), EC 2.6.1.67
   2-Oxoglutarate + L-Leucine <-> 4-Methyl-2-oxopentanoate + L-Glutamate  (cytosol)
   Genes: WP_052048596.1

9. 3-isopropylmalate dehydrogenase (IPMD), EC 1.1.1.85
   3-Carboxy-2-hydroxy-4-methylpentanoate + Nicotinamide adenine dinucleotide -> 3-Carboxy-4-methyl-2-oxopentanoate + H+ + Nicotinamide adenine dinucleotide - reduced  (cytosol)
   Genes: WP_035757262.1

10. 2-Oxo-4-methyl-3-carboxypentanoate decarboxylation (OMCDC), EC 1.1.1.85
   3-Carboxy-4-methyl-2-oxopentanoate + H+ -> 4-Methyl-2-oxopentanoate + CO2  (cytosol)
   Genes: none (spontaneous)

11. 3-isopropylmalate dehydratase (IPPMIa), EC 4.2.1.33
   3-Carboxy-2-hydroxy-4-methylpentanoate <-> 2-Isopropylmaleate + H2O  (cytosol)
   Genes: WP_035757197.1 and WP_035757251.1

12. L-threonine deaminase (THRD_L), EC 4.3.1.19
   L-Threonine -> 2-Oxobutanoate + Ammonium  (cytosol)
   Genes: WP_035755019.1

13. 2-aceto-2-hydroxybutanoate synthase (ACHBS), EC 2.2.1.6
   2-Oxobutanoate + H+ + Pyruvate -> (S)-2-Aceto-2-hydroxybutanoate + CO2  (cytosol)
   Genes: WP_035757904.1

14. Ketol-acid reductoisomerase (2-Acetolactate) (KARA2), EC 1.1.1.86
   (S)-2-Aceto-2-hydroxybutanoate + H+ + Nicotinamide adenine dinucleotide phosphate - reduced <-> (R)-2,3-Dihydroxy-3-methylpentanoate + Nicotinamide adenine dinucleotide phosphate  (cytosol)
   Genes: WP_035754776.1

15. Dihydroxy-acid dehydratase (2,3-dihydroxy-3-methylpentanoate) (DHAD2), EC 4.2.1.9
   (R)-2,3-Dihydroxy-3-methylpentanoate -> (S)-3-Methyl-2-oxopentanoate + H2O  (cytosol)
   Genes: WP_035754643.1

Genes: WP_035757904.1, WP_035754645.1, WP_035754647.1, WP_035754643.1, WP_052048596.1, WP_035757262.1, WP_035757197.1, WP_035757251.1, WP_035755220.1, WP_035754776.1, WP_035755019.1